model_modified (SysBioChalmers/EnzymeConstrained_humanModels): Nucleotide metabolism
Organism: Homo sapiens
112 reactions and 141 genes.

- dUDP + H2O => dUMP + H+ + Pi in the cytosol. HMR_3965 (EC 3.6.1.23), encoded by DUT.
- ADP + dUDP <=> ATP + dUMP in the cytosol. HMR_3968 (EC 2.7.4.9), encoded by DTYMK.
- ATP + H2O => AMP + H+ + PPi in the mitochondria. Nucleoside-Triphosphate Diphosphatase (EC 3.6.1.19), encoded by ITPA.
- CDP + GDP <=> CMP + GTP in the cytosol. HMR_3967 (EC 2.7.4.14), encoded by CMPK1.
- ADP + H2O => AMP + H+ + Pi in the extracellular. HMR_3999 (EC 3.6.1.5), encoded by ENTPD1 or ENTPD3. PMID 11278936.
- ADP + CDP <=> ATP + CMP in the cytosol. HMR_4024 (EC 2.7.4.14, 2.7.4.25), encoded by CMPK1. PMID 10462544, 11912132, 132087, 7581800, 8867780.
- ADP + CDP <=> ATP + CMP in the mitochondria. HMR_4026 (EC 2.7.4.14), encoded by CMPK2. PMID 10462544, 11912132, 132087, 7581800, 8867780.
- ATP + thymidine => ADP + dTMP + H+ in the cytosol. HMR_4054 (EC 2.7.1.21), encoded by TK1. PMID 1063125, 14519855, 3457791.
- H2O + UTP => H+ + Pi + UDP in the extracellular. HMR_4061 (EC 3.6.1.39, 3.6.1.5), encoded by ENTPD1 or ENTPD3. PMID 15652174, 16752921, 17095758.
- adenosine + ATP => ADP + AMP + H+ in the mitochondria. HMR_4083, encoded by ADK or DCK.
- GTP + H2O => GDP + H+ + Pi in the extracellular. HMR_4136 (EC 3.6.5.1, 3.6.5.2, 3.6.5.3, 3.6.5.4, 3.6.5.5, 3.6.5.6), encoded by DNM2 or DNM1L or EEF1A2 or DNM1 or ENTPD1 or EFL1 or EEF1A1 or GFM2 or EEF2 or ENTPD3 or GFM1 or CANT1 or TUFM or ENTPD5 or ENTPD4 or ENTPD6. PMID 15652174, 16752921, 17095758.
- ATP + cytidine => ADP + CMP + H+ in the cytosol. HMR_4180 (EC 2.7.1.48), encoded by UCK1 or UCK2 or UCKL1. PMID 132087, 64250.
- ATP + H+ + sulfate => adenylyl sulfate + PPi in the cytosol. HMR_4185 (EC 2.7.7.4), encoded by PAPSS1 or PAPSS2. PMID 10679223.
- adenylyl sulfate + ATP => ADP + H+ + PAPS in the cytosol. HMR_4186 (EC 2.7.1.25), encoded by PAPSS1 or PAPSS2. PMID 10679223, 11931637.
- H2O + IDP => H+ + IMP + Pi in the extracellular. HMR_4342 (EC 3.6.1.5, 3.6.1.6), encoded by ENTPD1 or ENTPD3 or CANT1 or ENTPD5 or ENTPD4 or ENTPD6. PMID 15652174, 16752921, 17095758.
- ATP + thymidine => ADP + dTMP + H+ in the mitochondria. HMR_4483 (EC 2.7.1.21), encoded by TK2. PMID 1063125, 14519855, 3457791.
- dCDP + H2O => dCMP + H+ + Pi in the cytosol. HMR_4516 (EC 3.6.1.12), encoded by DCTPP1. PMID 6121703.
- dCMP + H2O => dUMP + NH3 in the cytosol. HMR_4507 (EC 3.5.4.12), encoded by DCTD. PMID 8448179.
- dCDP + dGDP <=> dCMP + dGTP in the cytosol. HMR_8450 (EC 2.7.4.14), encoded by CMPK1.
- 2 dCDP <=> dCMP + dCTP in the cytosol. HMR_8452 (EC 2.7.4.14), encoded by CMPK1.
- dADP + dCDP <=> dATP + dCMP in the cytosol. HMR_8454 (EC 2.7.4.14), encoded by CMPK1.
- 0.3 dATP + 0.2 dCTP + 0.2 dGTP + 0.3 dTTP => DNA + PPi in the cytosol. HMR_7160 (EC 2.7.7.7), encoded by (POLE4 and POLE3) or (POLD1 and POLD3 and POLD2 and POLD4) or (POLA2 and POLA1) or (POLA2 and POLD1 and POLD3 and POLE2 and POLA1 and POLD2 and POLE4 and POLE3 and POLD4 and POLE) or REV3L or POLQ or POLB or POLI or RFC5 or TENT4A or POLK or POLM or MYBBP1A or POLG or POLL or POLH or POLG2.
- DNA + H2O => 0.3 dAMP + 0.2 dCMP + 0.2 dGMP + 0.3 dTMP in the cytosol. HMR_7163 (EC 3.1.11.2), encoded by (RAD1 and RAD9A) or ENSG00000164053 or TREX1.
- 2 dADP <=> dAMP + dATP in the cytosol. HMR_7802 (EC 2.7.4.3), encoded by AK5.
- dADP + UDP <=> dATP + UMP in the cytosol. HMR_7869 (EC 2.7.4.14), encoded by CMPK1.
- CDP + dADP <=> CMP + dATP in the cytosol. HMR_8469 (EC 2.7.4.14), encoded by CMPK1.
- CDP + UDP <=> CTP + UMP in the cytosol. HMR_7863 (EC 2.7.4.14), encoded by CMPK1.
- 0.18 ATP + 0.3 CTP + 0.34 GTP + 0.18 UTP => PPi + RNA in the cytosol. HMR_7161 (EC 2.7.7.6, 2.7.7.19, 2.7.7.52), encoded by (POLR3G or POLR3GL) and (PAPOLA or PAPOLG or TENT2) and (TUT7 or TUT4 or TUT1) and (ENSG00000181222 or ENSG00000284832) and (POLR3E or ENSG00000284282) and (POLR1H or ENSG00000206502 or ENSG00000224859 or ENSG00000233795 or ENSG00000235176 or ENSG00000235443 or ENSG00000236808 or ENSG00000236949) and POLR2J and POLR3B and POLR2B and POLR1A and POLR2E and POLRMT and POLR2F and POLR3H and POLR2C and POLR2I and MTPAP and POLR1B and POLR3F and POLR1E and POLR2D and POLR2K and POLR3A and POLR3K and POLR2H and POLR2G and POLR3D and POLR1C and POLR2L and POLR3C and ENSG00000186184.
- H2O + RNA => 0.18 AMP + 0.3 CMP + 0.34 GMP + 0.18 UMP in the cytosol. HMR_7164 (EC 3.1.11.2), encoded by (RAD1 and RAD9A) or ENSG00000164053 or TREX1.
- 2 UDP <=> UMP + UTP in the cytosol. HMR_7865 (EC 2.7.4.14), encoded by CMPK1.
- GDP + UDP <=> GTP + UMP in the cytosol. HMR_7867 (EC 2.7.4.14), encoded by CMPK1.
- dCDP + UDP <=> dCTP + UMP in the cytosol. HMR_7871 (EC 2.7.4.14), encoded by CMPK1.
- CDP + dCDP <=> CMP + dCTP in the cytosol. HMR_8471 (EC 2.7.4.14), encoded by CMPK1.
- dGDP + UDP <=> dGTP + UMP in the cytosol. HMR_7873 (EC 2.7.4.14), encoded by CMPK1.
- CDP + dGDP <=> CMP + dGTP in the cytosol. HMR_8448 (EC 2.7.4.14), encoded by CMPK1.
- dCDP + UDP <=> dCMP + UTP in the cytosol. HMR_8456 (EC 2.7.4.14), encoded by CMPK1.
- dCDP + GDP <=> dCMP + GTP in the cytosol. HMR_8461 (EC 2.7.4.3), encoded by AK5.
- CDP + dCDP <=> CTP + dCMP in the cytosol. HMR_8463 (EC 2.7.4.14), encoded by CMPK1.
- 2 CDP <=> CMP + CTP in the cytosol. HMR_8465 (EC 2.7.4.14), encoded by CMPK1.
- CDP + UDP <=> CMP + UTP in the cytosol. HMR_8467 (EC 2.7.4.14), encoded by CMPK1.
- ATP + deoxyguanosine => ADP + dGMP + H+ in the mitochondria. HMR_4601 (EC 2.7.1.113), encoded by DGUOK. PMID 15748706.
- ATP + deoxyadenosine => ADP + dAMP + H+ in the cytosol. HMR_4633 (EC 2.7.1.76), encoded by ADA. PMID 11812127, 202960.
- 2-deoxy-D-ribose-1-phosphate + uracil <=> deoxyuridine + Pi in the cytosol. HMR_4680 (EC 2.4.2.3), encoded by UPP1. PMID 14038100, 14156740, 6198074, 7838140.
- ATP + deoxyuridine => ADP + dUMP + H+ in the cytosol. HMR_4641 (EC 2.7.1.21), encoded by TK1. PMID 1063125, 16630572, 3457791.
- 10-formyl-THF + GAR => H+ + N-formyl-GAR + THF in the cytosol. HMR_4806 (EC 2.1.2.2), encoded by GART. PMID 11381136, 4084560, 9265631.
- 0.18 ADP + 0.3 CDP + 0.34 GDP + 0.18 UDP => Pi + RNA in the cytosol. HMR_7162 (EC 2.7.7.8), encoded by (POLR3G or POLR3GL) and (PAPOLA or PAPOLG or TENT2) and (TUT7 or TUT4 or TUT1) and (ENSG00000181222 or ENSG00000284832) and (POLR3E or ENSG00000284282) and (POLR1H or ENSG00000206502 or ENSG00000224859 or ENSG00000233795 or ENSG00000235176 or ENSG00000235443 or ENSG00000236808 or ENSG00000236949) and POLR2J and POLR3B and POLR2B and POLR1A and POLR2E and POLRMT and POLR2F and POLR3H and POLR2C and POLR2I and MTPAP and POLR1B and POLR3F and POLR1E and POLR2D and POLR2K and POLR3A and POLR3K and POLR2H and POLR2G and POLR3D and POLR1C and POLR2L and POLR3C and ENSG00000186184.
- AMP + H2O => adenosine + Pi in the lysosome. HMR_7713 (EC 3.1.3.5), encoded by NT5C2 or NT5C3A or NT5C or NT5E or NT5C3B.
- H2O + UMP => Pi + uridine in the lysosome. HMR_7716 (EC 3.1.3.5), encoded by NT5C2 or NT5C3A or NT5C or NT5E or NT5C3B.
- CMP + H2O => cytidine + Pi in the lysosome. HMR_7721 (EC 3.1.3.5), encoded by NT5C2 or NT5C3A or NT5C or NT5E or NT5C3B.
- dTMP + H2O => Pi + thymidine in the lysosome. HMR_7725 (EC 3.1.3.-), encoded by NT5C2 or NT5C3A or NT5C or NT5E or NT5C3B.
- GMP + H2O => guanosine + Pi in the lysosome. HMR_7728 (EC 3.1.3.5), encoded by NT5C2 or NT5C3A or NT5C or NT5E or NT5C3B.
- ADP + GDP <=> AMP + GTP in the cytosol. HMR_7800 (EC 2.7.4.3), encoded by AK5.
- ADP + GDP <=> AMP + GTP in the mitochondria. HMR_7801 (EC 2.7.4.10), encoded by AK3.
- 2 UDP <=> UMP + UTP in the nucleus. HMR_7866 (EC 2.7.4.14), encoded by CMPK1.
- CDP + UDP <=> CTP + UMP in the nucleus. HMR_7864 (EC 2.7.4.14), encoded by CMPK1.
- ADP + CTP <=> ATP + CDP in the nucleus. HMR_7885 (EC 2.7.4.6), encoded by NME1-NME2 or NME1 or NME2.
- CDP + dGDP <=> CMP + dGTP in the nucleus. HMR_8449 (EC 2.7.4.14), encoded by CMPK1.
- dGDP + UDP <=> dGTP + UMP in the nucleus. HMR_7874 (EC 2.7.4.14), encoded by CMPK1.
- ADP + dGTP <=> ATP + dGDP in the nucleus. HMR_7888 (EC 2.7.4.6), encoded by NME1-NME2 or NME1 or NME2.
- dCDP + dGDP <=> dCMP + dGTP in the nucleus. HMR_8451 (EC 2.7.4.14), encoded by CMPK1.
- 2 dCDP <=> dCMP + dCTP in the nucleus. HMR_8453 (EC 2.7.4.14), encoded by CMPK1.
- dADP + dCDP <=> dATP + dCMP in the nucleus. HMR_8455 (EC 2.7.4.14), encoded by CMPK1.
- dADP + UDP <=> dATP + UMP in the nucleus. HMR_7870 (EC 2.7.4.14), encoded by CMPK1.
- ADP + dATP <=> ATP + dADP in the nucleus. HMR_7892 (EC 2.7.4.6), encoded by NME1-NME2 or NME1 or NME2.
- CDP + dADP <=> CMP + dATP in the nucleus. HMR_8470 (EC 2.7.4.14), encoded by CMPK1.
- GDP + UDP <=> GTP + UMP in the nucleus. HMR_7868 (EC 2.7.4.14), encoded by CMPK1.
- dCDP + UDP <=> dCTP + UMP in the nucleus. HMR_7872 (EC 2.7.4.14), encoded by CMPK1.
- ADP + dCTP <=> ATP + dCDP in the nucleus. HMR_7891 (EC 2.7.4.6), encoded by NME1-NME2 or NME1 or NME2.
- dCDP + UDP <=> dCMP + UTP in the nucleus. HMR_8457 (EC 2.7.4.14), encoded by CMPK1.
- ADP + dCDP <=> ATP + dCMP in the nucleus. HMR_8459 (EC 2.7.4.14), encoded by CMPK1.
- CDP + dCDP <=> CTP + dCMP in the nucleus. HMR_8460 (EC 2.7.4.14), encoded by CMPK1.
- 2 CDP <=> CMP + CTP in the nucleus. HMR_8466 (EC 2.7.4.14), encoded by CMPK1.
- dCDP + GDP <=> dCMP + GTP in the nucleus. HMR_8462 (EC 2.7.4.14), encoded by CMPK1.
- ADP + dCMP + H+ <=> ATP + deoxycytidine in the nucleus. HMR_8478 (EC 2.7.1.74), encoded by DCK.
- dCMP + H+ + UDP <=> deoxycytidine + UTP in the nucleus. HMR_8479 (EC 2.7.1.74), encoded by DCK.
- ADP + UTP <=> ATP + UDP in the nucleus. HMR_7884 (EC 2.7.4.6), encoded by NME1-NME2 or NME1 or NME2.
- CDP + UDP <=> CMP + UTP in the nucleus. HMR_8468 (EC 2.7.4.14), encoded by CMPK1.
- CDP + dCDP <=> CMP + dCTP in the nucleus. HMR_8472 (EC 2.7.4.14), encoded by CMPK1.
- ADP + UDP <=> ATP + UMP in the nucleus. HMR_7876 (EC 2.7.4.14), encoded by CMPK1.
- ADP + CDP <=> ATP + CMP in the nucleus. HMR_8458 (EC 2.7.4.14), encoded by CMPK1.
- CDP + GDP <=> CMP + GTP in the nucleus. HMR_8464 (EC 2.7.4.14), encoded by CMPK1.
- ADP + UDP <=> ATP + UMP in the mitochondria. HMR_7875 (EC 2.7.4.14), encoded by CMPK2.
- H2O + UMP => Pi + uridine in the mitochondria. HMR_7717, encoded by NT5C2 or NT5C3A or NT5C or NT5E or NT5C3B.
- ADP + dITP <=> ATP + dIDP in the cytosol. HMR_7878 (EC 2.7.4.6), encoded by NME1-NME2 or NME3 or NME4 or NME7 or NME6 or NME1 or NME2.
- dITP + H2O => dIMP + H+ + PPi in the cytosol. HMR_7879 (EC 3.6.1.19), encoded by ITPA.
- dIMP + H2O => deoxyinosine + Pi in the cytosol. HMR_7880 (EC 3.1.3.-), encoded by NT5C.
- ADP + dITP <=> ATP + dIDP in the nucleus. HMR_7881 (EC 2.7.4.6), encoded by NME1-NME2 or NME1 or NME2.
- ADP + GTP <=> ATP + GDP in the nucleus. HMR_7882 (EC 2.7.4.6), encoded by NME1-NME2 or NME1 or NME2.
- ADP + UTP <=> ATP + UDP in the mitochondria. HMR_7883 (EC 2.7.4.6), encoded by NME1-NME2 or NME3 or NME4 or NME7 or AK9 or NME6 or NME1 or NME2.
- ADP + dTTP <=> ATP + dTDP in the mitochondria. HMR_7886 (EC 2.7.4.6), encoded by NME1-NME2 or NME3 or NME4 or NME7 or AK9 or NME6 or NME1 or NME2.
- ADP + dTTP <=> ATP + dTDP in the nucleus. HMR_7887 (EC 2.7.4.6), encoded by NME1-NME2 or NME1 or NME2.
- ADP + dUTP <=> ATP + dUDP in the nucleus. HMR_7889 (EC 2.7.4.6), encoded by NME1-NME2 or NME1 or NME2.
- ADP + dCTP <=> ATP + dCDP in the mitochondria. HMR_7890 (EC 2.7.4.6), encoded by NME1-NME2 or NME3 or NME4 or NME7 or AK9 or NME6 or NME1 or NME2.
- ADP + ITP <=> ATP + IDP in the nucleus. HMR_7893 (EC 2.7.4.6), encoded by NME1-NME2 or NME1 or NME2.
- cGMP + H2O => GMP + H+ in the nucleus. HMR_8083 (EC 3.1.4.35), encoded by PDE4A or PDE8A or ENSG00000112541 or PDE4D or IL18BP or PDE6D or PDE9A or PDE7B or PDE4B or PDE2A or PDE7A.
- cGMP + H2O => GMP + H+ in the Golgi apparatus. HMR_8085 (EC 3.1.4.17), encoded by PDE4A or PDE8A or ENSG00000112541 or PDE4D or IL18BP or PDE6D or PDE9A or PDE7B or PDE4B or PDE2A or PDE7A.
- cAMP + H2O => AMP + H+ in the Golgi apparatus. HMR_8087 (EC 3.1.4.17), encoded by PDE4A or PDE8A or ENSG00000112541 or PDE4D or IL18BP or PDE6D or PDE9A or PDE7B or PDE4B or PDE2A or PDE7A.
- ADP-glucose + H2O => AMP + glucose-1-phosphate + 2 H+ in the cytosol. HMR_8443 (EC 3.6.1.13), encoded by NUDT5 or ADPRM or NUDT9.
- ADP-mannose + H2O => AMP + 2 H+ + mannose-1-phosphate in the cytosol. HMR_8444 (EC 3.6.1.13), encoded by NUDT5 or ADPRM or NUDT9.
- deoxyadenosine + H2O => deoxyinosine + NH3 in the extracellular. HMR_8473 (EC 3.5.4.4), encoded by ADA.
- ATP + 2 H2O => AMP + 2 H+ + 2 Pi in the extracellular. HMR_8474 (EC 3.6.1.5, 3.6.1.6, 3.6.1.42), encoded by ENTPD1 or ENTPD3 or CANT1 or ENTPD5 or ENTPD4 or ENTPD6.
- ADP + dCMP + H+ <=> ATP + deoxycytidine in the mitochondria. HMR_8477, encoded by DCK.
- H+ + NADPH + oxidized thioredoxin => NADP+ + thioredoxin in the mitochondria. HMR_8482 (EC 1.8.1.9), encoded by TXNRD2 or TXNRD3 or TXNRD1.
- dUTP + H2O => dUMP + H+ + PPi in the nucleus. HMR_8483 (EC 3.6.1.23), encoded by DUT.
- H2O + UDP => H+ + Pi + UMP in the Golgi apparatus. HMR_8485 (EC 3.6.1.6), encoded by CANT1 or ENTPD4 or ENTPD6.
- adenosine + Pi <=> adenine + ribose-1-phosphate in the cytosol. HMR_8486 (EC 2.4.2.1), encoded by PNP.
- H2O + UMP => Pi + uridine in the extracellular. HMR_8487 (EC 3.1.3.5), encoded by NT5C3A or NT5E.
- H2O + XTP => H+ + PPi + xanthosine-5-phosphate in the cytosol. HMR_8488 (EC 3.6.1.19), encoded by ITPA.
- H2O + ITP => H+ + IMP + PPi in the cytosol. HMR_8489 (EC 3.6.1.19), encoded by ITPA.
- ATP + dUMP => ADP + dUDP in the mitochondria. HMR_4640 (EC 2.7.4.4, 2.7.4.9), encoded by DTYMK. PMID 13363863.
- ATP + deoxyuridine => ADP + dUMP + H+ in the mitochondria. HMR_6625 (EC 2.7.1.21), encoded by TK2.
- dUMP + H2O => deoxyuridine + Pi in the mitochondria. HMR_6626 (EC 3.1.3.-), encoded by NT5C.